One subsystem of Lactobacillus sakei strain RI-493 (Tjmoutinho/Lactobacillus), a genome-scale metabolic model of Latilactobacillus sakei: 7 reactions and 7 genes.
The model file names no subsystems; reactions are grouped by the subsystem or pathway that their identifiers have in BiGG, VMH, KEGG or MetaCyc, so a group may be only a fragment of its pathway.

1. ATP:6-deoxy-L-galactose 1-phosphotransferase, EC 2.7.1.52
   ATP + L-Fucose <-> ADP + H+ + L-Fucose 1-phosphate  (cytosol)
   Genes: 1599__SBML_DOTASBML_DOT__peg_._1582

2. ATP:D-fructose 1-phosphotransferase, EC 2.7.1.3
   ATP + D-Fructose <-> ADP + H+ + D-fructose-1-phosphate  (cytosol)
   Genes: 1599__SBML_DOTASBML_DOT__peg_._1372

3. ATP:D-fructose-1-phosphate 6-phosphotransferase, EC 2.7.1.56
   ATP + D-fructose-1-phosphate <-> ADP + H+ + D-fructose-1,6-bisphosphate  (cytosol)
   Genes: 1599__SBML_DOTASBML_DOT__peg_._1582 or 1599__SBML_DOTASBML_DOT__peg_._385

4. D-Fructose 1-phosphate D-glyceraldehyde-3-phosphate-lyase, EC 4.1.2.13
   D-fructose-1-phosphate <-> Glycerone-phosphate + D-Glyceraldehyde  (cytosol)
   Genes: 1599__SBML_DOTASBML_DOT__peg_._465

5. L-Rhamnulose-1-phosphate lactaldehyde-lyase, EC 4.1.2.19
   L-Rhamnulose 1-phosphate <-> Glycerone-phosphate + L-Lactaldehyde  (cytosol)
   Genes: 1599__SBML_DOTASBML_DOT__peg_._1144

6. ATP:D-glyceraldehyde 3-phosphotransferase, EC 2.7.1.28
   ATP + D-Glyceraldehyde <-> ADP + H+ + Glyceraldehyde3-phosphate  (cytosol)
   Genes: 1599__SBML_DOTASBML_DOT__peg_._438

7. D-Mannose 6-phosphate 1,6-phosphomutase, EC 5.4.2.8
   D-mannose-6-phosphate <-> D-Mannose1-phosphate  (cytosol)
   Genes: 1599__SBML_DOTASBML_DOT__peg_._854

Genes: 1599__SBML_DOTASBML_DOT__peg_._438, 1599__SBML_DOTASBML_DOT__peg_._1582, 1599__SBML_DOTASBML_DOT__peg_._385, 1599__SBML_DOTASBML_DOT__peg_._1372, 1599__SBML_DOTASBML_DOT__peg_._465, 1599__SBML_DOTASBML_DOT__peg_._1144, 1599__SBML_DOTASBML_DOT__peg_._854

Subsystem: Fructose and mannose metabolism